One subsystem of KBase model GCF_000006965.1, a genome-scale metabolic model of Sinorhizobium meliloti 1021: 4 reactions and 3 genes.
The model file names no subsystems; reactions are grouped by the subsystem or pathway that their identifiers have in BiGG, VMH, KEGG or MetaCyc, so a group may be only a fragment of its pathway.

- Succinyl-CoA + Naphthyl-2-methyl-succinic acid ⇌ Succinate + Naphthyl-2-methyl-succinyl-CoA in the cytosol. rxn04713 (EC 2.8.3.-), encoded by SMa1409 and SMc04399.
- NADH + O2 + 2 H+ + 3-Methylsalicylate → H2O + NAD + CO2 + 3-Methylcatechol in the cytosol. salicylate,NADH:oxygen oxidoreductase (1-hydroxylating,decarboxylating) (EC 1.14.13.1), encoded by SMc02116.
- NADH + O2 + 2 H+ + m-Cresotic acid → H2O + NAD + CO2 + 4-Methylcatechol in the cytosol. salicylate,NADH:oxygen oxidoreductase (1-hydroxylating,decarboxylating) (EC 1.14.13.1), encoded by SMc02116.
- NADH + O2 + 2 H+ + 4-Hydroxymethylsalicylate → H2O + NAD + CO2 + 4-Hydroxymethylcatechol in the cytosol. salicylate,NADH:oxygen oxidoreductase (1-hydroxylating,decarboxylating) (EC 1.14.13.1), encoded by SMc02116.

Genes: SMa1409, SMc04399, SMc02116

Subsystem: Naphthalene degradation